Cardiolipin Biosynthesis CL(14:0/16:0/18:1(9Z)/20:0) (PW009033)

Organism: Saccharomyces cerevisiae S288C
Source: YMDB

Proteins
Probable 1-acyl-sn-glycerol-3-phosphate acyltransferase (SLC1, YDL052C, P33333); Glycerol-3-phosphate O-acyltransferase 1 (GPT1, YBL011W, P32784); Glycerol-3-phosphate O-acyltransferase 2 (GPT2, YKR067W, P36148); Lysophospholipid acyltransferase (ALE1, YOR175C, Q08548); CDP-diacylglycerol--glycerol-3-phosphate 3-phosphatidyltransferase (PGS1, YCL004W, P25578); Phosphatidate cytidylyltransferase (CDS1, YBR029C, P38221); Cardiolipin synthase (CRD1, YDL142C, Q07560); Lipase 5 (TGL5, YOR081C, Q12043); Lipase 4 (TGL4, YKR089C, P36165); Phosphatidylglycerophosphatase GEP4, mitochondrial (GEP4, YHR100C, P38812); Taz1p (N1NWI7); Cld1p (N1P9W4); Mitochondrial distribution and morphology protein 35 (MDM35, YKL053C-A, O60200); Mitochondrial distribution and morphology protein 10 (MDM10, YAL010C, P18409); Maintenance of mitochondrial morphology protein 1 (MMM1, YLL006W, P41800); Mitochondrial distribution and morphology protein 34 (MDM34, YGL219C, P53083); Phosphatidate cytidylyltransferase, mitochondrial (TAM41, YGR046W, P53230); Protein UPS1, mitochondrial (UPS1, YLR193C, Q05776); Lysophosphatidic acid:oleoyl-CoA acyltransferase 1 (LOA1, YPR139C, Q06508); Mitochondrial distribution and morphology protein 12 (MDM12, YOL009C, Q92328)

Metabolites
Coenzyme A; Glycerol 3-phosphate; Pyrophosphate; LPA(16:0/0:0); Cytidine triphosphate; Palmityl-CoA; Dihydroxyacetone phosphate; Cytidine monophosphate; NADPH; NADP; hexadec-2-enoyl-CoA; palmitoyl-CoA; hydron; water; phosphate; PA(16:0/16:1(9Z)); CL(14:0/16:0/18:1(9Z)/20:0); 1-MLCL(0:0/16:0/16:0/16:0); 2-MLCL(16:0/16:0/16:0/0:0); CDP-DG(14:0/16:0); CDP-DG(18:1(9Z)/20:0); PA(14:0/16:0); PGP(14:0/16:0); PG(14:0/16:0); Glycerone phosphate

Reactions of these enzymes among the pathway's metabolites
1. PA(14:0/16:0) + Hydrogen Ion + Cytidine triphosphate => Pyrophosphate + CDP-DG(14:0/16:0); enzyme: Phosphatidate cytidylyltransferase (CDS1), Phosphatidate cytidylyltransferase, mitochondrial (TAM41)
2. CDP-DG(14:0/16:0) + Glycerol 3-phosphate => PGP(14:0/16:0) + Hydrogen Ion + Cytidine monophosphate; enzyme: CDP-diacylglycerol--glycerol-3-phosphate 3-phosphatidyltransferase (PGS1)
3. PGP(14:0/16:0) + Water => Phosphate + PG(14:0/16:0); enzyme: Phosphatidylglycerophosphatase GEP4, mitochondrial (GEP4)
4. PG(14:0/16:0) + CDP-DG(18:1(9Z)/20:0) => Cytidine monophosphate + Hydrogen Ion + CL(14:0/16:0/18:1(9Z)/20:0); enzyme: Cardiolipin synthase (CRD1)
5. CL(14:0/16:0/18:1(9Z)/20:0) => 1-MLCL(0:0/16:0/16:0/16:0); enzyme: Cld1p (N1P9W4)
6. 2-MLCL(16:0/16:0/16:0/0:0) => CL(14:0/16:0/18:1(9Z)/20:0); enzyme: Taz1p (N1NWI7)